Organism: Saccharomyces cerevisiae
Category: Metabolite Pathway / Metabolic

Summary:
The biosynthesis of cardiolipin (CL) begins in the endoplasmic reticulum. Glycerone phosphate interacts with an NADPH resulting in the release of NADP and glycerol 3-phosphate. Glycerol 3-phosphate reacts with glycerol-3-phosphate O-acyltransferase resulting in the release of 1-acyl-sn-glycerol 3-phosphate (lysophosphatidic acid or LysoPA). The resulting compound reacts with an acyl-CoA via lysophosphatidate acyltransferase, resulting in the release of a phosphatidic acid (PA or 1,2-diacyl-sn-glycerol 3-phosphate). Phosphatidic acid is transported to the mitochondrial outer membrane. Once in, it gets transported into the mitochondrial inner membrane. The phosphatidic acid reacts with cytidine triphosphate through a phosphatidate cytidyltransferase resulting in the release of a CDP-diacylglycerol (CDP-DG). The resulting compound reacts with a glycerol 3-phosphate through a CDP-diacylglycerol-glycerol-3-phosphate 3-phosphatidyltransferase resulting in the release of cytidine monophosphate and phosphatidylglycerophosphate (PGP). PGP reacts with phosphatidylglycerophosphatase GEP4 resulting in the release of phosphatidylglycerol (PG). PG reacts with a CDP-DG through a cardiolipin synthase resulting in the release of CL and cytidine monophosphate. Cardiolipin remodelling begins with the removal of an acyl chain to form 1-monolysocardiolipin (1-MLCL) via the lipase Cld1p. This is followed by the enzyme Taz1p transferring an acyl chain from a phospholipid (e.g. phosphatidylcholine) to reform cardiolipin.

Reactions and transport:
1. Hydrogen Ion + Glycerone phosphate + NADPH => NADP + Glycerol 3-phosphate
2. (2E)-Hexadecenoyl-CoA + Glycerol 3-phosphate => Coenzyme A + 1-palmitoylglycerol 3-phosphate; catalyst: Glycerol-3-phosphate O-acyltransferase (GPT2, SCT1)
3. Palmityl-CoA + 1-palmitoylglycerol 3-phosphate => Coenzyme A + PA(14:1(9Z)/15:1(9Z)); catalyst: oleoyl-CoA: lysophosphatidate acyltransferase (LOA1, ALE1, TGL4, SLC1, TGL5)
4. Transport: PA(14:1(9Z)/15:1(9Z)) [Mitochondrial Outer Membrane] => PA(14:1(9Z)/15:1(9Z)) [Inner Membrane]; transporter: Ups1/Mdm35p heterodimer (UPS1, MDM35)
5. Transport: PA(14:1(9Z)/15:1(9Z)) [Endoplasmic Reticulum] => PA(14:1(9Z)/15:1(9Z)) [Mitochondrial Outer Membrane]; transporter: ERMES COMPLEX (MMM1, MDM12, MDM10, MDM34)
6. Cytidine triphosphate + PA(14:1(9Z)/15:1(9Z)) + Hydrogen Ion => Pyrophosphate + CDP-DG(14:1(9Z)/15:1(9Z)); catalyst: Phosphatidate cytidylyltransferase (CDS1, TAM41); EC 2.7.7.41
7. Glycerol 3-phosphate + CDP-DG(14:1(9Z)/15:1(9Z)) => Cytidine monophosphate + PGP(16:0/16:0) + Hydrogen Ion; catalyst: CDP-diacylglycerol--glycerol-3-phosphate 3-phosphatidyltransferase (PGS1); EC 2.7.8.5
8. Water + PGP(16:0/16:0) => PG(16:0/16:0) + Phosphate; catalyst: Phosphatidylglycerophosphatase GEP4, mitochondrial (GEP4); EC 3.1.3.27
9. CDP-DG(16:1(11Z)/23:1(9Z)) + PG(16:0/16:0) => Cytidine monophosphate + CL(14:1(9Z)/15:1(9Z)/16:1(11Z)/23:1(9Z)) + Hydrogen Ion; catalyst: Cardiolipin synthase (CMP-forming) (CRD1); EC 2.7.8.41
10. CL(14:1(9Z)/15:1(9Z)/16:1(11Z)/23:1(9Z)) => CL(14:1(9Z)/15:1(9Z)/16:1(11Z)/23:1(9Z)) (the change is not specified)
11. CL(14:1(9Z)/15:1(9Z)/16:1(11Z)/23:1(9Z)) => 1-MLCL(0:0/16:0/16:0/16:0); catalyst: lipase Cldp1 (CENPK1137D_3078)
12. 1-MLCL(0:0/16:0/16:0/16:0) => 2-MLCL(16:0/16:0/16:0/0:0)
13. 2-MLCL(16:0/16:0/16:0/0:0) => 2-MLCL(16:0/16:0/16:0/0:0) (the change is not specified)
14. 2-MLCL(16:0/16:0/16:0/0:0) => CL(14:1(9Z)/15:1(9Z)/16:1(11Z)/23:1(9Z)); catalyst: transacylase Taz1p (CENPK1137D_1833)

Proteins:
Glycerol-3-phosphate O-acyltransferase 2 (GPT2, P36148); Glycerol-3-phosphate O-acyltransferase 1 (SCT1, P32784); acyl-CoA:lyso-phospholipid acyltransferase (ALE1, Q08548); Probable 1-acyl-sn-glycerol-3-phosphate acyltransferase (SLC1, P33333); Lipase 4 (TGL4, P36165); Lysophosphatidic acid:oleoyl-CoA acyltransferase 1 (LOA1, Q06508); Lipase 5 (TGL5, Q12043); CDP-diacylglycerol--glycerol-3-phosphate 3-phosphatidyltransferase (PGS1, P25578); Phosphatidate cytidylyltransferase, mitochondrial (TAM41, P53230); Phosphatidylglycerophosphatase GEP4, mitochondrial (GEP4, P38812); Protein UPS1, mitochondrial (UPS1, Q05776); Mitochondrial distribution and morphology protein 34 (MDM34, P53083); Phosphatidate cytidylyltransferase (CDS1, P38221); Mitochondrial distribution and morphology protein 35 (MDM35, O60200); Maintenance of mitochondrial morphology protein 1 (MMM1, P41800); Mitochondrial distribution and morphology protein 10 (MDM10, P18409); Mitochondrial distribution and morphology protein 12 (MDM12, Q92328); Cardiolipin synthase (CMP-forming) (CRD1, Q07560); lipase Cldp1 (CENPK1137D_3078, N1P9W4); transacylase Taz1p (CENPK1137D_1833, N1NWI7)

Metabolites:
(2E)-Hexadecenoyl-CoA; 1-MLCL(0:0/16:0/16:0/16:0); 1-palmitoylglycerol 3-phosphate; 2-MLCL(16:0/16:0/16:0/0:0); CDP-DG(14:1(9Z)/15:1(9Z)); CDP-DG(16:1(11Z)/23:1(9Z)); CL(14:1(9Z)/15:1(9Z)/16:1(11Z)/23:1(9Z)); Coenzyme A; Cytidine monophosphate; Cytidine triphosphate; Glycerol 3-phosphate; Glycerone phosphate; Hydrogen Ion; NADP; NADPH; PA(14:1(9Z)/15:1(9Z)); PG(16:0/16:0); PGP(16:0/16:0); Palmityl-CoA; Phosphate; Pyrophosphate; Water

References:
PMID 8196651, PMID 7961476, PMID 15210723, PMID 7476212, PMID 8789261, PMID 9169874, PMID 11544256, PMID 8196765, PMID 24374639, PMID 7608137, PMID 1332308, PMID 8972579, PMID 8203164

Pathway: Cardiolipin Biosynthesis CL(14:1(9Z)/15:1(9Z)/16:1(11Z)/23:1(9Z)) (SMP0010093, PW010951)